zebraGEM2_model (sysbiolux/IDARE-QuickStart): Selenoamino acid metabolism
Organism: an organism or community that the file does not name
3 reactions and 6 genes.
The model file names no subsystems; reactions are grouped by the subsystem or pathway that their identifiers have in BiGG, VMH, KEGG or MetaCyc, so a group may be only a fragment of its pathway.

- AH2 + Selenocysteine => A + L-Alanine + Selenide in the cytoplasm. L-selenocysteine selenide-lyase (L-alanine-forming) [cytosol], encoded by scly.
- ATP + H2O + Selenide => AMP + Phosphate + Selenophosphate in the cytoplasm. ATP:selenide, water phosphotransferase [cytosol] (EC 2.7.9.3), encoded by sps2 or sephs1.
- ATP + Selenate => Adsel c + Diphosphate in the cytoplasm. ATP:selenate adenylyltransferase [cytosol] (EC 2.7.7.4), encoded by papss2b or papss1 or papss2a.